Glycerophospholipid metabolism - Vreelandella venusta Y2
KEGG pathway hhh00564
Organism: Vreelandella venusta Y2 (Prokaryotes > Bacteria > other Gammaproteobacteria > Vreelandella)
Genes are placed on KEGG's reference pathway by orthology. The organism may not use every step.
Only part of this genome's gene assignments is listed here.
Class: Metabolism > Lipid metabolism

## Phosphatidylcholine (PC) biosynthesis, PE => PC (module M00091, complete in this genome)
1. Phosphatidylethanolamine => Phosphatidyl-N-methylethanolamine. S-Adenosyl-L-methionine + Phosphatidylethanolamine <=> S-Adenosyl-L-homocysteine + Phosphatidyl-N-methylethanolamine (R02056, EC 2.1.1.17). Catalysed by phosphatidylethanolamine/phosphatidyl-N-methylethanolamine N-methyltransferase: CLM76_08910.
2. Phosphatidyl-N-methylethanolamine => Phosphatidyl-N-dimethylethanolamine. S-Adenosyl-L-methionine + Phosphatidyl-N-methylethanolamine <=> S-Adenosyl-L-homocysteine + Phosphatidyl-N-dimethylethanolamine (R03424, EC 2.1.1.71). Catalysed by phosphatidylethanolamine/phosphatidyl-N-methylethanolamine N-methyltransferase: CLM76_08910.
3. Phosphatidyl-N-dimethylethanolamine => Phosphatidylcholine. S-Adenosyl-L-methionine + Phosphatidyl-N-dimethylethanolamine <=> S-Adenosyl-L-homocysteine + Phosphatidylcholine (R01320, EC 2.1.1.71). Catalysed by phosphatidylethanolamine/phosphatidyl-N-methylethanolamine N-methyltransferase: CLM76_08910.

## Phosphatidylethanolamine (PE) biosynthesis, PA => PS => PE (module M00093, complete in this genome)
1. Phosphatidate => CDP-diacylglycerol. CTP + Phosphatidate <=> Diphosphate + CDP-diacylglycerol (R01799, EC 2.7.7.41). Catalysed by phosphatidate cytidylyltransferase: CLM76_08520.
2. CDP-diacylglycerol => Phosphatidylserine. CDP-diacylglycerol + L-Serine <=> CMP + Phosphatidylserine (R01800, EC 2.7.8.8). Catalysed by CDP-diacylglycerol---serine O-phosphatidyltransferase: pssA (CLM76_03000).
3. Phosphatidylserine => Phosphatidylethanolamine. Phosphatidylserine <=> Phosphatidylethanolamine + CO2 (R02055, EC 4.1.1.65). Catalysed by phosphatidylserine decarboxylase: psd (CLM76_17275).

## Further reactions
* 1,2-Diacyl-sn-glycerol => Phosphatidate. ATP + 1,2-Diacyl-sn-glycerol <=> ADP + Phosphatidate (R02240, EC 2.7.1.107). Catalysed by diacylglycerol kinase (ATP): CLM76_02650.
* Phosphatidylcholine => 1-Acyl-sn-glycero-3-phosphocholine. Phosphatidylcholine + H2O <=> 1-Acyl-sn-glycero-3-phosphocholine + Fatty acid (R01315, EC 3.1.1.4). Catalysed by phospholipase A1/A2: CLM76_12485.
* Phosphatidylcholine => 2-Acyl-sn-glycero-3-phosphocholine. Phosphatidylcholine + H2O <=> 2-Acyl-sn-glycero-3-phosphocholine + Fatty acid (R01316, EC 3.1.1.32). Catalysed by phospholipase A1/A2: CLM76_12485.
* sn-Glycero-3-phosphocholine => sn-Glycerol 3-phosphate + Choline. sn-Glycero-3-phosphocholine + H2O <=> Choline + sn-Glycerol 3-phosphate (R01030, EC 3.1.4.46). Catalysed by glycerophosphoryl diester phosphodiesterase: CLM76_00570, CLM76_14470, CLM76_16175.
* sn-Glycerol 3-phosphate <=> Glycerone phosphate. sn-Glycerol 3-phosphate + NAD+ <=> Glycerone phosphate + NADH + H+ (R00842, EC 1.1.1.94). Catalysed by glycerol-3-phosphate dehydrogenase (NAD(P)+): CLM76_17145.
* 1-Acyl-sn-glycerol 3-phosphate => Phosphatidate. Phosphatidate + CoA <=> 1-Acyl-sn-glycerol 3-phosphate + Acyl-CoA (R02241, EC 2.3.1.51). Catalysed by 1-acyl-sn-glycerol-3-phosphate acyltransferase: CLM76_03350, CLM76_04665.
* sn-Glycerol 3-phosphate <=> Glycerone phosphate. sn-Glycerol 3-phosphate + NADP+ <=> Glycerone phosphate + NADPH + H+ (R00844, EC 1.1.1.94). Catalysed by glycerol-3-phosphate dehydrogenase (NAD(P)+): CLM76_17145.
* sn-Glycerol 3-phosphate <=> Glycerone phosphate. sn-Glycerol 3-phosphate + FAD <=> Glycerone phosphate + FADH2 (R00848, EC 1.1.5.3). Catalysed by glycerol-3-phosphate dehydrogenase: CLM76_16125.
* sn-Glycerol 3-phosphate => 1-Acyl-sn-glycerol 3-phosphate. Acyl phosphate + sn-Glycerol 3-phosphate <=> 1-Acyl-sn-glycerol 3-phosphate + Orthophosphate (R12241, EC 2.3.1.275). Catalysed by acyl phosphate:glycerol-3-phosphate acyltransferase: CLM76_01450.
* Phosphatidylserine => 2-Acyl-sn-glycero-3-phosphoserine. Phosphatidylserine + H2O <=> 2-Acyl-sn-glycero-3-phosphoserine + Fatty acid (R04034, EC 3.1.1.32). Catalysed by phospholipase A1/A2: CLM76_12485.
* Ethanolamine <=> Acetaldehyde. Ethanolamine <=> Acetaldehyde + Ammonia (R00749, EC 4.3.1.7). Catalysed by ethanolamine ammonia-lyase large subunit: CLM76_08930; ethanolamine ammonia-lyase small subunit: CLM76_08935.
* Phosphatidylethanolamine => 1-Acyl-sn-glycero-3-phosphoethanolamine. Phosphatidylethanolamine + H2O <=> 1-Acyl-sn-glycero-3-phosphoethanolamine + Fatty acid (R02053, EC 3.1.1.4). Catalysed by phospholipase A1/A2: CLM76_12485.
* sn-Glycero-3-phosphoethanolamine => Ethanolamine + sn-Glycerol 3-phosphate. sn-Glycero-3-phosphoethanolamine + H2O <=> Ethanolamine + sn-Glycerol 3-phosphate (R01470, EC 3.1.4.46). Catalysed by glycerophosphoryl diester phosphodiesterase: CLM76_00570, CLM76_14470, CLM76_16175.
* Phosphatidylethanolamine => 2-Acyl-sn-glycero-3-phosphoethanolamine. Phosphatidylethanolamine + H2O <=> 2-Acyl-sn-glycero-3-phosphoethanolamine + Fatty acid (R02054, EC 3.1.1.32). Catalysed by phospholipase A1/A2: CLM76_12485.
* 2-Acyl-sn-glycero-3-phosphoethanolamine => Phosphatidylethanolamine. Acyl-[acyl-carrier protein] + 2-Acyl-sn-glycero-3-phosphoethanolamine <=> Acyl-carrier protein + Phosphatidylethanolamine (R04864, EC 2.3.1.40). Catalysed by acyl-[acyl-carrier-protein]-phospholipid O-acyltransferase / long-chain-fatty-acid--[acyl-carrier-protein] ligase: CLM76_10240.
* CDP-diacylglycerol => Phosphatidylglycerophosphate. CDP-diacylglycerol + sn-Glycerol 3-phosphate <=> CMP + Phosphatidylglycerophosphate (R01801, EC 2.7.8.5). Catalysed by CDP-diacylglycerol---glycerol-3-phosphate 3-phosphatidyltransferase: pgsA (CLM76_12760).
* Phosphatidylglycerophosphate => Phosphatidylglycerol. Phosphatidylglycerophosphate + H2O <=> Phosphatidylglycerol + Orthophosphate (R02029, EC 3.1.3.27). Catalysed by phosphatidylglycerophosphatase A: CLM76_01135, CLM76_18025.
* CDP-diacylglycerol => Phosphatidylcholine. CDP-diacylglycerol + Choline <=> CMP + Phosphatidylcholine (R05794, EC 2.7.8.24). Catalysed by phosphatidylcholine synthase: CLM76_07880.

## Modules complete in this genome
* Phosphatidylcholine (PC) biosynthesis, PE => PC (M00091)
* Phosphatidylethanolamine (PE) biosynthesis, PA => PS => PE (M00093)
